SRR9222407.asm1 (Gibbons-Lab/2021_microbiome_course_data): Pyrimidine catabolism
Organism: an organism or community that the file does not name
4 reactions and 4 genes.
The model file names no subsystems; reactions are grouped by the subsystem or pathway that their identifiers have in BiGG, VMH, KEGG or MetaCyc, so a group may be only a fragment of its pathway.

1. Dihydropyrimidinase (5,6-dihydrouracil) (DHPM1), EC 3.5.2.2
   5,6-dihydrouracil + H2O → N-Carbamoyl-beta-alanine + H+  (cytosol)
   Genes: k141_1301_3

2. Dihydropyrimidinase (dihydrothymine) (DHPM2), EC 3.5.2.2
   5,6-Dihydrothymine + H2O → 3-Ureidoisobutyrate + H+  (cytosol)
   Genes: k141_1301_3 or k141_2628_5

3. Dihydrouracil dehydrogenase (NADP) (DURAD), EC 1.3.1.2
   5,6-dihydrouracil + Nicotinamide adenine dinucleotide phosphate ⇌ H+ + Nicotinamide adenine dinucleotide phosphate - reduced + Uracil  (cytosol)
   Genes: k141_1775_1 or (k141_1775_1 and k141_93_3)

4. Dihydrothymin dehydrogenase (NADP) (DURAD2), EC 1.3.1.2
   5,6-Dihydrothymine + Nicotinamide adenine dinucleotide phosphate ⇌ H+ + Nicotinamide adenine dinucleotide phosphate - reduced + Thymine  (cytosol)
   Genes: k141_1775_1 or (k141_1775_1 and k141_93_3)